# Selenocompound metabolism - Chlamydia trachomatis G/11222
KEGG pathway ctq00450
Organism: Chlamydia trachomatis G/11222 (Prokaryotes > Bacteria > Chlamydiota > Chlamydia)
The steps and any description are KEGG's general ones. This genome's genes are matched to them by orthology.
Class: Metabolism > Metabolism of other amino acids

[Reactions]
L-Selenocysteine => L-Alanine + Hydrogen selenide. L-Selenocysteine + Reduced acceptor <=> Hydrogen selenide + L-Alanine + Acceptor (R03599, EC 4.4.1.16). Catalysed by cysteine desulfurase / selenocysteine lyase: G11222_03660.
L-Selenomethionine => Selenomethionyl-tRNA(Met). ATP + L-Selenomethionine + tRNA(Met) <=> AMP + Diphosphate + Selenomethionyl-tRNA(Met) (R04773, EC 6.1.1.10). Catalysed by methionyl-tRNA synthetase: G11222_00170.
Selenite => Hydrogen selenide. Hydrogen selenide + 3 NADP+ + 3 H2O <=> Selenite + 3 NADPH + 5 H+ (R03596, EC 1.8.1.9). Catalysed by thioredoxin reductase (NADPH): G11222_00515.
Methylselenic acid => Methaneselenol. 2 NADPH + 2 H+ + Methylselenic acid <=> 2 NADP+ + 2 H2O + Methaneselenol (R09372, EC 1.8.1.9). Catalysed by thioredoxin reductase (NADPH): G11222_00515.

[Compounds on the reference map, across all species]
Protein; L-Alanine; Hydrogen selenide; Dimethyl selenide; Selenophosphoric acid; L-Selenomethionine; Selenomethionyl-tRNA(Met); Selenite; Adenylyl selenate; L-Selenocysteine; Se-Methyl-L-selenocysteine; Se-Methylselenomethionine; gamma-Glutamyl-Se-methylselenocysteine; Selenate; Selenohomocysteine; L-Selenocystathionine; Methaneselenol; L-Seryl-tRNA(Sec); L-Selenocysteinyl-tRNA(Sec); O-Phosphoseryl-tRNA(Sec); Selenodiglutathione; Glutathioselenol; Trimethylselenonium; 1-Methylseleno-N-acetyl-D-galactosamine; Methylselenic acid; Methylselenopyruvate; Methylselenocysteine Se-oxide
